EMBL GEMs Bacillus flexus KLBMP 4941: Threonine and Lysine Metabolism
Organism: Bacillus flexus KLBMP 4941
12 reactions and 16 genes.
The model file names no subsystems; reactions are grouped by the subsystem or pathway that their identifiers have in BiGG, VMH, KEGG or MetaCyc, so a group may be only a fragment of its pathway.

1. Aspartate kinase (ASPK), EC 2.7.2.4
   L-Aspartate + ATP ⇌ 4-Phospho-L-aspartate + ADP  (cytosol)
   Genes: WP_025907846.1 or WP_061784559.1 or LZP85_RS07220

2. Aspartate-semialdehyde dehydrogenase (ASAD), EC 1.2.1.11
   L-Aspartate 4-semialdehyde + NADP+ + Phosphate ⇌ 4-Phospho-L-aspartate + H+ + NADPH  (cytosol)
   Genes: asd

3. Homoserine dehydrogenase (NADPH) (HSDy), EC 1.1.1.3
   L-Homoserine + NADP+ ⇌ L-Aspartate 4-semialdehyde + H+ + NADPH  (cytosol)
   Genes: LZP85_RS17640

4. Dihydrodipicolinate synthase (DHDPS)
   L-Aspartate 4-semialdehyde + Pyruvate → 2,3-Dihydrodipicolinate + H+ + 2 H2O  (cytosol)
   Genes: dapA

5. Dihydrodipicolinate reductase (NADPH) (DHDPRy), EC 1.3.1.26
   2,3-Dihydrodipicolinate + H+ + NADPH → NADP+ + 2,3,4,5-Tetrahydrodipicolinate  (cytosol)
   Genes: WP_025907346.1

6. Tetrahydrodipicolinate succinylase (THDPS), EC 2.3.1.117
   H2O + Succinyl-CoA + 2,3,4,5-Tetrahydrodipicolinate → CoA + N-Succinyl-2-L-amino-6-oxoheptanedioate  (cytosol)
   Genes: WP_076513173.1 or WP_078989108.1

7. Succinyldiaminopimelate transaminase (SDPTA), EC 2.6.1.17
   2-Oxoglutarate + N-Succinyl-LL-2,6-diaminoheptanedioate ⇌ L-Glutamate + N-Succinyl-2-L-amino-6-oxoheptanedioate  (cytosol)

8. Homoserine kinase (HSK), EC 2.7.1.39
   ATP + L-Homoserine → ADP + H+ + O-Phospho-L-homoserine  (cytosol)
   Genes: WP_061785054.1

9. Threonine synthase (THRS), EC 4.2.3.1
   H2O + O-Phospho-L-homoserine → Phosphate + L-Threonine  (cytosol)
   Genes: thrC or WP_078990645.1

10. Lysine decarboxylase (LYSDC), EC 4.1.1.18
   H+ + L-Lysine → 1,5-Diaminopentane + CO2  (cytosol)
   Genes: WP_076513777.1

11. Succinyl-diaminopimelate desuccinylase (SDPDS), EC 3.5.1.18
   H2O + N-Succinyl-LL-2,6-diaminoheptanedioate → LL-2,6-Diaminoheptanedioate + Succinate  (cytosol)
   Genes: WP_078989175.1 or WP_078989456.1

12. Diaminopimelate epimerase (DAPE), EC 5.1.1.7
   LL-2,6-Diaminoheptanedioate ⇌ Meso-2,6-Diaminoheptanedioate  (cytosol)
   Genes: dapF